One subsystem of SRR9220747.asm1 (Gibbons-Lab/2021_microbiome_course_data), a genome-scale metabolic model of an organism or community that the file does not name: 7 reactions and 6 genes.
The model file names no subsystems; reactions are grouped by the subsystem or pathway that their identifiers have in BiGG, VMH, KEGG or MetaCyc, so a group may be only a fragment of its pathway.

reaction | equation | compartment | EC | gene rule | PMID
CHOLD3 | Choline + NADP+ -> Betaine aldehyde + H+ + NADPH | cytosol | - | k141_23_379 or k141_4_69 | -
Betaine-aldehyde dehydrogenase | Betaine aldehyde + H2O + NAD+ -> Glycine betaine + 2 H+ + NADH | cytosol | 1.2.1.8 | - | -
Glycine-cleavage complex | Glycine + H+ + Lipoylprotein S2X -> S Aminomethyldihydrolipoylprotein CH6NS2X + CO2 | cytosol | 1.4.4.2 | k141_3_10 | -
2-Oxobutanoate dehydrogenase, cytosolic | 2-Oxobutanoate + CoA + NAD+ -> CO2 + NADH + Propanoyl-CoA | cytosol | - | k141_19_15 | -
SERDA | L-Serine -> 2-aminoprop-2-enoate + H2O + H+ | cytosol | - | k141_33_198 | -
APDH | 2-aminoprop-2-enoate + H2O + H+ -> Ammonium + Pyruvate | cytosol | - | - | -
L-serine ammonia-lyase | L-Serine -> H+ + Ammonia + Pyruvate | cytosol | 4.3.1.15, 4.3.1.17, 4.3.1.19 | k141_14_4 | -

Subsystem: Glycine, serine and threonine metabolism